Model Exported from COBRA Toolbox (emilpaulitz/PCM): Water-water cycle (part 121 of 206)
Organism: an organism or community that the file does not name
4779 reactions and 70 genes.

2795. photosystem II, EC 1.10.3.9
   2 H2O, water [chloroplast] + 4 H+, proton [chloroplast] + 4 Photon [chloroplast] + 2 Plastoquinone-9 [chloroplast] + 0.00847227 prot_G00024 [chloroplast] + 0.00585607 prot_G00137 [chloroplast] + 0.00852701 prot_G00232 [chloroplast] + 0.0043989 prot_G00284 [chloroplast] + 0.00411388 prot_G00503 [chloroplast] + 0.00354605 prot_G00579 [chloroplast] + 0.0105973 prot_G00800 [chloroplast] + 0.00334461 prot_G00816 [chloroplast] + 0.00721216 prot_G01079 [chloroplast] + 0.0033811 prot_G01568 [chloroplast] + 0.0170967 prot_G01601 [chloroplast] + 0.0118793 prot_G01706 [chloroplast] + 0.014829 prot_G01779 [chloroplast] + 0.0144323 prot_P56761 [chloroplast] + 0.00342562 prot_P56779 [chloroplast] + 0.00150243 prot_P56781 [chloroplast] + 0.0025454 prot_P56782 [chloroplast] + 0.00239724 prot_P56790 [chloroplast] + 0.00163125 prot_P60129 [chloroplast] + 0.00139477 prot_P61839 [chloroplast] + 0.00161446 prot_P62095 [chloroplast] + 0.00152104 prot_P62100 [chloroplast] + 0.00138054 prot_P62109 [chloroplast] + 0.00172321 prot_P62113 [chloroplast] => O2, oxygen [chloroplast] + 4 H+, proton [thylakoidLumen] + 2 Plastoquinol-9 [chloroplast]
   Genes: ATTanz_1_CG10190 and ATTanz_1_CG10430 and ATTanz_1_CG10940 and ATTanz_1_CG11030 and ATTanz_1_1G15490 and ATTanz_1_1G42390 and ATTanz_1_1G59910 and ATTanz_1_1G70640 and ATTanz_1_2G14190 and ATTanz_1_2G29960 and ATTanz_1_3G30260 and ATTanz_1_3G46540 and ATTanz_1_4G28350 and AtCg00070 and AtCg00080 and AtCg00220 and AtCg00270 and AtCg00300 and AtCg00550 and AtCg00560 and AtCg00570 and AtCg00580 and AtCg00690 and AtCg00700

2796. photosystem II, EC 1.10.3.9
   2 H2O, water [chloroplast] + 4 H+, proton [chloroplast] + 4 Photon [chloroplast] + 2 Plastoquinone-9 [chloroplast] + 0.00847227 prot_G00024 [chloroplast] + 0.00585607 prot_G00137 [chloroplast] + 0.00852701 prot_G00232 [chloroplast] + 0.0043989 prot_G00284 [chloroplast] + 0.00411388 prot_G00503 [chloroplast] + 0.00354605 prot_G00579 [chloroplast] + 0.0105973 prot_G00800 [chloroplast] + 0.00334461 prot_G00816 [chloroplast] + 0.00721216 prot_G01079 [chloroplast] + 0.0033811 prot_G01636 [chloroplast] + 0.0170967 prot_G01639 [chloroplast] + 0.0118793 prot_G01706 [chloroplast] + 0.014829 prot_G01779 [chloroplast] + 0.0144323 prot_P56761 [chloroplast] + 0.00342562 prot_P56779 [chloroplast] + 0.00150243 prot_P56781 [chloroplast] + 0.0025454 prot_P56782 [chloroplast] + 0.00239724 prot_P56790 [chloroplast] + 0.00163125 prot_P60129 [chloroplast] + 0.00139477 prot_P61839 [chloroplast] + 0.00161446 prot_P62095 [chloroplast] + 0.00152104 prot_P62100 [chloroplast] + 0.00138054 prot_P62109 [chloroplast] + 0.00172321 prot_P62113 [chloroplast] => O2, oxygen [chloroplast] + 4 H+, proton [thylakoidLumen] + 2 Plastoquinol-9 [chloroplast]
   Genes: ATTanz_1_CG10190 and ATTanz_1_CG10430 and ATTanz_1_CG10930 and ATTanz_1_CG11040 and ATTanz_1_1G15490 and ATTanz_1_1G42390 and ATTanz_1_1G59910 and ATTanz_1_1G70640 and ATTanz_1_2G14190 and ATTanz_1_2G29960 and ATTanz_1_3G30260 and ATTanz_1_3G46540 and ATTanz_1_4G28350 and AtCg00070 and AtCg00080 and AtCg00220 and AtCg00270 and AtCg00300 and AtCg00550 and AtCg00560 and AtCg00570 and AtCg00580 and AtCg00690 and AtCg00700

2797. photosystem II, EC 1.10.3.9
   2 H2O, water [chloroplast] + 4 H+, proton [chloroplast] + 4 Photon [chloroplast] + 2 Plastoquinone-9 [chloroplast] + 0.00847227 prot_G00024 [chloroplast] + 0.00585607 prot_G00137 [chloroplast] + 0.00852701 prot_G00232 [chloroplast] + 0.0043989 prot_G00284 [chloroplast] + 0.00411388 prot_G00503 [chloroplast] + 0.00354605 prot_G00579 [chloroplast] + 0.0105973 prot_G00800 [chloroplast] + 0.00334461 prot_G00816 [chloroplast] + 0.00721216 prot_G01079 [chloroplast] + 0.0118793 prot_G01575 [chloroplast] + 0.0162694 prot_G01576 [chloroplast] + 0.0266649 prot_G01696 [chloroplast] + 0.0033811 prot_G01740 [chloroplast] + 0.0144323 prot_P56761 [chloroplast] + 0.00342562 prot_P56779 [chloroplast] + 0.00150243 prot_P56781 [chloroplast] + 0.0025454 prot_P56782 [chloroplast] + 0.00239724 prot_P56790 [chloroplast] + 0.00163125 prot_P60129 [chloroplast] + 0.00139477 prot_P61839 [chloroplast] + 0.00161446 prot_P62095 [chloroplast] + 0.00152104 prot_P62100 [chloroplast] + 0.00138054 prot_P62109 [chloroplast] + 0.00172321 prot_P62113 [chloroplast] => O2, oxygen [chloroplast] + 4 H+, proton [thylakoidLumen] + 2 Plastoquinol-9 [chloroplast]
   Genes: ATTanz_1_CG10110 and ATTanz_1_CG10590 and ATTanz_1_CG10730 and ATTanz_1_CG11160 and ATTanz_1_1G15490 and ATTanz_1_1G42390 and ATTanz_1_1G59910 and ATTanz_1_1G70640 and ATTanz_1_2G14190 and ATTanz_1_2G29960 and ATTanz_1_3G30260 and ATTanz_1_3G46540 and ATTanz_1_4G28350 and AtCg00070 and AtCg00080 and AtCg00220 and AtCg00270 and AtCg00300 and AtCg00550 and AtCg00560 and AtCg00570 and AtCg00580 and AtCg00690 and AtCg00700

2798. photosystem II, EC 1.10.3.9
   2 H2O, water [chloroplast] + 4 H+, proton [chloroplast] + 4 Photon [chloroplast] + 2 Plastoquinone-9 [chloroplast] + 0.00847227 prot_G00024 [chloroplast] + 0.00585607 prot_G00137 [chloroplast] + 0.00852701 prot_G00232 [chloroplast] + 0.0043989 prot_G00284 [chloroplast] + 0.00411388 prot_G00503 [chloroplast] + 0.00354605 prot_G00579 [chloroplast] + 0.0105973 prot_G00800 [chloroplast] + 0.00334461 prot_G00816 [chloroplast] + 0.00721216 prot_G01079 [chloroplast] + 0.0162694 prot_G01576 [chloroplast] + 0.0266649 prot_G01619 [chloroplast] + 0.0118793 prot_G01706 [chloroplast] + 0.0033811 prot_G01740 [chloroplast] + 0.0144323 prot_P56761 [chloroplast] + 0.00342562 prot_P56779 [chloroplast] + 0.00150243 prot_P56781 [chloroplast] + 0.0025454 prot_P56782 [chloroplast] + 0.00239724 prot_P56790 [chloroplast] + 0.00163125 prot_P60129 [chloroplast] + 0.00139477 prot_P61839 [chloroplast] + 0.00161446 prot_P62095 [chloroplast] + 0.00152104 prot_P62100 [chloroplast] + 0.00138054 prot_P62109 [chloroplast] + 0.00172321 prot_P62113 [chloroplast] => O2, oxygen [chloroplast] + 4 H+, proton [thylakoidLumen] + 2 Plastoquinol-9 [chloroplast]
   Genes: ATTanz_1_CG10190 and ATTanz_1_CG10500 and ATTanz_1_CG10730 and ATTanz_1_CG11160 and ATTanz_1_1G15490 and ATTanz_1_1G42390 and ATTanz_1_1G59910 and ATTanz_1_1G70640 and ATTanz_1_2G14190 and ATTanz_1_2G29960 and ATTanz_1_3G30260 and ATTanz_1_3G46540 and ATTanz_1_4G28350 and AtCg00070 and AtCg00080 and AtCg00220 and AtCg00270 and AtCg00300 and AtCg00550 and AtCg00560 and AtCg00570 and AtCg00580 and AtCg00690 and AtCg00700

2799. photosystem II, EC 1.10.3.9
   2 H2O, water [chloroplast] + 4 H+, proton [chloroplast] + 4 Photon [chloroplast] + 2 Plastoquinone-9 [chloroplast] + 0.00847227 prot_G00024 [chloroplast] + 0.00585607 prot_G00137 [chloroplast] + 0.00852701 prot_G00232 [chloroplast] + 0.0043989 prot_G00284 [chloroplast] + 0.00411388 prot_G00503 [chloroplast] + 0.00354605 prot_G00579 [chloroplast] + 0.0105973 prot_G00800 [chloroplast] + 0.00334461 prot_G00816 [chloroplast] + 0.00721216 prot_G01079 [chloroplast] + 0.0033811 prot_G01568 [chloroplast] + 0.0118793 prot_G01575 [chloroplast] + 0.0170967 prot_G01601 [chloroplast] + 0.0266649 prot_G01619 [chloroplast] + 0.0144323 prot_P56761 [chloroplast] + 0.00342562 prot_P56779 [chloroplast] + 0.00150243 prot_P56781 [chloroplast] + 0.0025454 prot_P56782 [chloroplast] + 0.00239724 prot_P56790 [chloroplast] + 0.00163125 prot_P60129 [chloroplast] + 0.00139477 prot_P61839 [chloroplast] + 0.00161446 prot_P62095 [chloroplast] + 0.00152104 prot_P62100 [chloroplast] + 0.00138054 prot_P62109 [chloroplast] + 0.00172321 prot_P62113 [chloroplast] => O2, oxygen [chloroplast] + 4 H+, proton [thylakoidLumen] + 2 Plastoquinol-9 [chloroplast]
   Genes: ATTanz_1_CG10110 and ATTanz_1_CG10500 and ATTanz_1_CG10940 and ATTanz_1_CG11030 and ATTanz_1_1G15490 and ATTanz_1_1G42390 and ATTanz_1_1G59910 and ATTanz_1_1G70640 and ATTanz_1_2G14190 and ATTanz_1_2G29960 and ATTanz_1_3G30260 and ATTanz_1_3G46540 and ATTanz_1_4G28350 and AtCg00070 and AtCg00080 and AtCg00220 and AtCg00270 and AtCg00300 and AtCg00550 and AtCg00560 and AtCg00570 and AtCg00580 and AtCg00690 and AtCg00700

2800. photosystem II, EC 1.10.3.9
   2 H2O, water [chloroplast] + 4 H+, proton [chloroplast] + 4 Photon [chloroplast] + 2 Plastoquinone-9 [chloroplast] + 0.00847227 prot_G00024 [chloroplast] + 0.00585607 prot_G00137 [chloroplast] + 0.00852701 prot_G00232 [chloroplast] + 0.0043989 prot_G00284 [chloroplast] + 0.00411388 prot_G00503 [chloroplast] + 0.00354605 prot_G00579 [chloroplast] + 0.0105973 prot_G00800 [chloroplast] + 0.00334461 prot_G00816 [chloroplast] + 0.00721216 prot_G01079 [chloroplast] + 0.0118793 prot_G01575 [chloroplast] + 0.0266649 prot_G01619 [chloroplast] + 0.0033811 prot_G01636 [chloroplast] + 0.0170967 prot_G01639 [chloroplast] + 0.0144323 prot_P56761 [chloroplast] + 0.00342562 prot_P56779 [chloroplast] + 0.00150243 prot_P56781 [chloroplast] + 0.0025454 prot_P56782 [chloroplast] + 0.00239724 prot_P56790 [chloroplast] + 0.00163125 prot_P60129 [chloroplast] + 0.00139477 prot_P61839 [chloroplast] + 0.00161446 prot_P62095 [chloroplast] + 0.00152104 prot_P62100 [chloroplast] + 0.00138054 prot_P62109 [chloroplast] + 0.00172321 prot_P62113 [chloroplast] => O2, oxygen [chloroplast] + 4 H+, proton [thylakoidLumen] + 2 Plastoquinol-9 [chloroplast]
   Genes: ATTanz_1_CG10110 and ATTanz_1_CG10500 and ATTanz_1_CG10930 and ATTanz_1_CG11040 and ATTanz_1_1G15490 and ATTanz_1_1G42390 and ATTanz_1_1G59910 and ATTanz_1_1G70640 and ATTanz_1_2G14190 and ATTanz_1_2G29960 and ATTanz_1_3G30260 and ATTanz_1_3G46540 and ATTanz_1_4G28350 and AtCg00070 and AtCg00080 and AtCg00220 and AtCg00270 and AtCg00300 and AtCg00550 and AtCg00560 and AtCg00570 and AtCg00580 and AtCg00690 and AtCg00700

2801. photosystem II, EC 1.10.3.9
   2 H2O, water [chloroplast] + 4 H+, proton [chloroplast] + 4 Photon [chloroplast] + 2 Plastoquinone-9 [chloroplast] + 0.00847227 prot_G00024 [chloroplast] + 0.00585607 prot_G00137 [chloroplast] + 0.00852701 prot_G00232 [chloroplast] + 0.0043989 prot_G00284 [chloroplast] + 0.00411388 prot_G00503 [chloroplast] + 0.00354605 prot_G00579 [chloroplast] + 0.00334461 prot_G00816 [chloroplast] + 0.00721216 prot_G01079 [chloroplast] + 0.0106338 prot_G01365 [chloroplast] + 0.0106965 prot_G01588 [chloroplast] + 0.0170967 prot_G01639 [chloroplast] + 0.0033811 prot_G01684 [chloroplast] + 0.0266649 prot_G01696 [chloroplast] + 0.0144323 prot_P56761 [chloroplast] + 0.00342562 prot_P56779 [chloroplast] + 0.00150243 prot_P56781 [chloroplast] + 0.0025454 prot_P56782 [chloroplast] + 0.00239724 prot_P56790 [chloroplast] + 0.00163125 prot_P60129 [chloroplast] + 0.00139477 prot_P61839 [chloroplast] + 0.00161446 prot_P62095 [chloroplast] + 0.00152104 prot_P62100 [chloroplast] + 0.00138054 prot_P62109 [chloroplast] + 0.00172321 prot_P62113 [chloroplast] => O2, oxygen [chloroplast] + 4 H+, proton [thylakoidLumen] + 2 Plastoquinol-9 [chloroplast]
   Genes: ATTanz_1_CG10360 and ATTanz_1_CG10590 and ATTanz_1_CG10930 and ATTanz_1_CG11570 and ATTanz_1_1G15490 and ATTanz_1_1G42390 and ATTanz_1_1G59910 and ATTanz_1_1G70640 and ATTanz_1_2G14190 and ATTanz_1_2G29960 and ATTanz_1_3G30260 and ATTanz_1_4G28350 and ATTanz_1_5G66040 and AtCg00070 and AtCg00080 and AtCg00220 and AtCg00270 and AtCg00300 and AtCg00550 and AtCg00560 and AtCg00570 and AtCg00580 and AtCg00690 and AtCg00700

2802. photosystem II, EC 1.10.3.9
   2 H2O, water [chloroplast] + 4 H+, proton [chloroplast] + 4 Photon [chloroplast] + 2 Plastoquinone-9 [chloroplast] + 0.00847227 prot_G00024 [chloroplast] + 0.00585607 prot_G00137 [chloroplast] + 0.00852701 prot_G00232 [chloroplast] + 0.0043989 prot_G00284 [chloroplast] + 0.00411388 prot_G00503 [chloroplast] + 0.00354605 prot_G00579 [chloroplast] + 0.0105973 prot_G00800 [chloroplast] + 0.00334461 prot_G00816 [chloroplast] + 0.00721216 prot_G01079 [chloroplast] + 0.0033811 prot_G01568 [chloroplast] + 0.0162694 prot_G01576 [chloroplast] + 0.0106965 prot_G01588 [chloroplast] + 0.0266649 prot_G01698 [chloroplast] + 0.0144323 prot_P56761 [chloroplast] + 0.00342562 prot_P56779 [chloroplast] + 0.00150243 prot_P56781 [chloroplast] + 0.0025454 prot_P56782 [chloroplast] + 0.00239724 prot_P56790 [chloroplast] + 0.00163125 prot_P60129 [chloroplast] + 0.00139477 prot_P61839 [chloroplast] + 0.00161446 prot_P62095 [chloroplast] + 0.00152104 prot_P62100 [chloroplast] + 0.00138054 prot_P62109 [chloroplast] + 0.00172321 prot_P62113 [chloroplast] => O2, oxygen [chloroplast] + 4 H+, proton [thylakoidLumen] + 2 Plastoquinol-9 [chloroplast]
   Genes: ATTanz_1_CG10360 and ATTanz_1_CG10540 and ATTanz_1_CG10730 and ATTanz_1_CG10940 and ATTanz_1_1G15490 and ATTanz_1_1G42390 and ATTanz_1_1G59910 and ATTanz_1_1G70640 and ATTanz_1_2G14190 and ATTanz_1_2G29960 and ATTanz_1_3G30260 and ATTanz_1_3G46540 and ATTanz_1_4G28350 and AtCg00070 and AtCg00080 and AtCg00220 and AtCg00270 and AtCg00300 and AtCg00550 and AtCg00560 and AtCg00570 and AtCg00580 and AtCg00690 and AtCg00700

2803. photosystem II, EC 1.10.3.9
   2 H2O, water [chloroplast] + 4 H+, proton [chloroplast] + 4 Photon [chloroplast] + 2 Plastoquinone-9 [chloroplast] + 0.00847227 prot_G00024 [chloroplast] + 0.00585607 prot_G00137 [chloroplast] + 0.00852701 prot_G00232 [chloroplast] + 0.0043989 prot_G00284 [chloroplast] + 0.00411388 prot_G00503 [chloroplast] + 0.00354605 prot_G00579 [chloroplast] + 0.0105973 prot_G00800 [chloroplast] + 0.00334461 prot_G00816 [chloroplast] + 0.00721216 prot_G01079 [chloroplast] + 0.0162694 prot_G01576 [chloroplast] + 0.0118793 prot_G01589 [chloroplast] + 0.0266649 prot_G01619 [chloroplast] + 0.0033811 prot_G01636 [chloroplast] + 0.0144323 prot_P56761 [chloroplast] + 0.00342562 prot_P56779 [chloroplast] + 0.00150243 prot_P56781 [chloroplast] + 0.0025454 prot_P56782 [chloroplast] + 0.00239724 prot_P56790 [chloroplast] + 0.00163125 prot_P60129 [chloroplast] + 0.00139477 prot_P61839 [chloroplast] + 0.00161446 prot_P62095 [chloroplast] + 0.00152104 prot_P62100 [chloroplast] + 0.00138054 prot_P62109 [chloroplast] + 0.00172321 prot_P62113 [chloroplast] => O2, oxygen [chloroplast] + 4 H+, proton [thylakoidLumen] + 2 Plastoquinol-9 [chloroplast]
   Genes: ATTanz_1_CG10300 and ATTanz_1_CG10500 and ATTanz_1_CG10730 and ATTanz_1_CG11040 and ATTanz_1_1G15490 and ATTanz_1_1G42390 and ATTanz_1_1G59910 and ATTanz_1_1G70640 and ATTanz_1_2G14190 and ATTanz_1_2G29960 and ATTanz_1_3G30260 and ATTanz_1_3G46540 and ATTanz_1_4G28350 and AtCg00070 and AtCg00080 and AtCg00220 and AtCg00270 and AtCg00300 and AtCg00550 and AtCg00560 and AtCg00570 and AtCg00580 and AtCg00690 and AtCg00700

2804. photosystem II, EC 1.10.3.9
   2 H2O, water [chloroplast] + 4 H+, proton [chloroplast] + 4 Photon [chloroplast] + 2 Plastoquinone-9 [chloroplast] + 0.00847227 prot_G00024 [chloroplast] + 0.00585607 prot_G00137 [chloroplast] + 0.00852701 prot_G00232 [chloroplast] + 0.0043989 prot_G00284 [chloroplast] + 0.00411388 prot_G00503 [chloroplast] + 0.00354605 prot_G00579 [chloroplast] + 0.0105973 prot_G00800 [chloroplast] + 0.00334461 prot_G00816 [chloroplast] + 0.00721216 prot_G01079 [chloroplast] + 0.0033811 prot_G01568 [chloroplast] + 0.0118793 prot_G01575 [chloroplast] + 0.0170967 prot_G01639 [chloroplast] + 0.0266649 prot_G01696 [chloroplast] + 0.0144323 prot_P56761 [chloroplast] + 0.00342562 prot_P56779 [chloroplast] + 0.00150243 prot_P56781 [chloroplast] + 0.0025454 prot_P56782 [chloroplast] + 0.00239724 prot_P56790 [chloroplast] + 0.00163125 prot_P60129 [chloroplast] + 0.00139477 prot_P61839 [chloroplast] + 0.00161446 prot_P62095 [chloroplast] + 0.00152104 prot_P62100 [chloroplast] + 0.00138054 prot_P62109 [chloroplast] + 0.00172321 prot_P62113 [chloroplast] => O2, oxygen [chloroplast] + 4 H+, proton [thylakoidLumen] + 2 Plastoquinol-9 [chloroplast]
   Genes: ATTanz_1_CG10110 and ATTanz_1_CG10590 and ATTanz_1_CG10930 and ATTanz_1_CG10940 and ATTanz_1_1G15490 and ATTanz_1_1G42390 and ATTanz_1_1G59910 and ATTanz_1_1G70640 and ATTanz_1_2G14190 and ATTanz_1_2G29960 and ATTanz_1_3G30260 and ATTanz_1_3G46540 and ATTanz_1_4G28350 and AtCg00070 and AtCg00080 and AtCg00220 and AtCg00270 and AtCg00300 and AtCg00550 and AtCg00560 and AtCg00570 and AtCg00580 and AtCg00690 and AtCg00700

2805. photosystem II, EC 1.10.3.9
   2 H2O, water [chloroplast] + 4 H+, proton [chloroplast] + 4 Photon [chloroplast] + 2 Plastoquinone-9 [chloroplast] + 0.00847227 prot_G00024 [chloroplast] + 0.00585607 prot_G00137 [chloroplast] + 0.00852701 prot_G00232 [chloroplast] + 0.0043989 prot_G00284 [chloroplast] + 0.00411388 prot_G00503 [chloroplast] + 0.00354605 prot_G00579 [chloroplast] + 0.0105973 prot_G00800 [chloroplast] + 0.00334461 prot_G00816 [chloroplast] + 0.00721216 prot_G01079 [chloroplast] + 0.0162694 prot_G01576 [chloroplast] + 0.0033811 prot_G01664 [chloroplast] + 0.0266649 prot_G01698 [chloroplast] + 0.0118793 prot_G01726 [chloroplast] + 0.0144323 prot_P56761 [chloroplast] + 0.00342562 prot_P56779 [chloroplast] + 0.00150243 prot_P56781 [chloroplast] + 0.0025454 prot_P56782 [chloroplast] + 0.00239724 prot_P56790 [chloroplast] + 0.00163125 prot_P60129 [chloroplast] + 0.00139477 prot_P61839 [chloroplast] + 0.00161446 prot_P62095 [chloroplast] + 0.00152104 prot_P62100 [chloroplast] + 0.00138054 prot_P62109 [chloroplast] + 0.00172321 prot_P62113 [chloroplast] => O2, oxygen [chloroplast] + 4 H+, proton [thylakoidLumen] + 2 Plastoquinol-9 [chloroplast]
   Genes: ATTanz_1_CG10040 and ATTanz_1_CG10540 and ATTanz_1_CG10730 and ATTanz_1_CG11260 and ATTanz_1_1G15490 and ATTanz_1_1G42390 and ATTanz_1_1G59910 and ATTanz_1_1G70640 and ATTanz_1_2G14190 and ATTanz_1_2G29960 and ATTanz_1_3G30260 and ATTanz_1_3G46540 and ATTanz_1_4G28350 and AtCg00070 and AtCg00080 and AtCg00220 and AtCg00270 and AtCg00300 and AtCg00550 and AtCg00560 and AtCg00570 and AtCg00580 and AtCg00690 and AtCg00700

2806. photosystem II, EC 1.10.3.9
   2 H2O, water [chloroplast] + 4 H+, proton [chloroplast] + 4 Photon [chloroplast] + 2 Plastoquinone-9 [chloroplast] + 0.00847227 prot_G00024 [chloroplast] + 0.00585607 prot_G00137 [chloroplast] + 0.00852701 prot_G00232 [chloroplast] + 0.0043989 prot_G00284 [chloroplast] + 0.00411388 prot_G00503 [chloroplast] + 0.00354605 prot_G00579 [chloroplast] + 0.0105973 prot_G00800 [chloroplast] + 0.00334461 prot_G00816 [chloroplast] + 0.00721216 prot_G01079 [chloroplast] + 0.0162694 prot_G01576 [chloroplast] + 0.0106965 prot_G01588 [chloroplast] + 0.0033811 prot_G01636 [chloroplast] + 0.014829 prot_G01779 [chloroplast] + 0.0144323 prot_P56761 [chloroplast] + 0.00342562 prot_P56779 [chloroplast] + 0.00150243 prot_P56781 [chloroplast] + 0.0025454 prot_P56782 [chloroplast] + 0.00239724 prot_P56790 [chloroplast] + 0.00163125 prot_P60129 [chloroplast] + 0.00139477 prot_P61839 [chloroplast] + 0.00161446 prot_P62095 [chloroplast] + 0.00152104 prot_P62100 [chloroplast] + 0.00138054 prot_P62109 [chloroplast] + 0.00172321 prot_P62113 [chloroplast] => O2, oxygen [chloroplast] + 4 H+, proton [thylakoidLumen] + 2 Plastoquinol-9 [chloroplast]
   Genes: ATTanz_1_CG10360 and ATTanz_1_CG10430 and ATTanz_1_CG10730 and ATTanz_1_CG11040 and ATTanz_1_1G15490 and ATTanz_1_1G42390 and ATTanz_1_1G59910 and ATTanz_1_1G70640 and ATTanz_1_2G14190 and ATTanz_1_2G29960 and ATTanz_1_3G30260 and ATTanz_1_3G46540 and ATTanz_1_4G28350 and AtCg00070 and AtCg00080 and AtCg00220 and AtCg00270 and AtCg00300 and AtCg00550 and AtCg00560 and AtCg00570 and AtCg00580 and AtCg00690 and AtCg00700

2807. photosystem II, EC 1.10.3.9
   2 H2O, water [chloroplast] + 4 H+, proton [chloroplast] + 4 Photon [chloroplast] + 2 Plastoquinone-9 [chloroplast] + 0.00847227 prot_G00024 [chloroplast] + 0.00585607 prot_G00137 [chloroplast] + 0.00852701 prot_G00232 [chloroplast] + 0.0043989 prot_G00284 [chloroplast] + 0.00411388 prot_G00503 [chloroplast] + 0.00354605 prot_G00579 [chloroplast] + 0.0105973 prot_G00800 [chloroplast] + 0.00334461 prot_G00816 [chloroplast] + 0.00721216 prot_G01079 [chloroplast] + 0.0033811 prot_G01568 [chloroplast] + 0.0162694 prot_G01576 [chloroplast] + 0.0118793 prot_G01589 [chloroplast] + 0.0266649 prot_G01696 [chloroplast] + 0.0144323 prot_P56761 [chloroplast] + 0.00342562 prot_P56779 [chloroplast] + 0.00150243 prot_P56781 [chloroplast] + 0.0025454 prot_P56782 [chloroplast] + 0.00239724 prot_P56790 [chloroplast] + 0.00163125 prot_P60129 [chloroplast] + 0.00139477 prot_P61839 [chloroplast] + 0.00161446 prot_P62095 [chloroplast] + 0.00152104 prot_P62100 [chloroplast] + 0.00138054 prot_P62109 [chloroplast] + 0.00172321 prot_P62113 [chloroplast] => O2, oxygen [chloroplast] + 4 H+, proton [thylakoidLumen] + 2 Plastoquinol-9 [chloroplast]
   Genes: ATTanz_1_CG10300 and ATTanz_1_CG10590 and ATTanz_1_CG10730 and ATTanz_1_CG10940 and ATTanz_1_1G15490 and ATTanz_1_1G42390 and ATTanz_1_1G59910 and ATTanz_1_1G70640 and ATTanz_1_2G14190 and ATTanz_1_2G29960 and ATTanz_1_3G30260 and ATTanz_1_3G46540 and ATTanz_1_4G28350 and AtCg00070 and AtCg00080 and AtCg00220 and AtCg00270 and AtCg00300 and AtCg00550 and AtCg00560 and AtCg00570 and AtCg00580 and AtCg00690 and AtCg00700

2808. photosystem II, EC 1.10.3.9
   2 H2O, water [chloroplast] + 4 H+, proton [chloroplast] + 4 Photon [chloroplast] + 2 Plastoquinone-9 [chloroplast] + 0.00847227 prot_G00024 [chloroplast] + 0.00585607 prot_G00137 [chloroplast] + 0.00852701 prot_G00232 [chloroplast] + 0.0043989 prot_G00284 [chloroplast] + 0.00411388 prot_G00503 [chloroplast] + 0.00354605 prot_G00579 [chloroplast] + 0.0105973 prot_G00800 [chloroplast] + 0.00334461 prot_G00816 [chloroplast] + 0.00721216 prot_G01079 [chloroplast] + 0.0033811 prot_G01568 [chloroplast] + 0.0266649 prot_G01619 [chloroplast] + 0.0170967 prot_G01639 [chloroplast] + 0.0118793 prot_G01706 [chloroplast] + 0.0144323 prot_P56761 [chloroplast] + 0.00342562 prot_P56779 [chloroplast] + 0.00150243 prot_P56781 [chloroplast] + 0.0025454 prot_P56782 [chloroplast] + 0.00239724 prot_P56790 [chloroplast] + 0.00163125 prot_P60129 [chloroplast] + 0.00139477 prot_P61839 [chloroplast] + 0.00161446 prot_P62095 [chloroplast] + 0.00152104 prot_P62100 [chloroplast] + 0.00138054 prot_P62109 [chloroplast] + 0.00172321 prot_P62113 [chloroplast] => O2, oxygen [chloroplast] + 4 H+, proton [thylakoidLumen] + 2 Plastoquinol-9 [chloroplast]
   Genes: ATTanz_1_CG10190 and ATTanz_1_CG10500 and ATTanz_1_CG10930 and ATTanz_1_CG10940 and ATTanz_1_1G15490 and ATTanz_1_1G42390 and ATTanz_1_1G59910 and ATTanz_1_1G70640 and ATTanz_1_2G14190 and ATTanz_1_2G29960 and ATTanz_1_3G30260 and ATTanz_1_3G46540 and ATTanz_1_4G28350 and AtCg00070 and AtCg00080 and AtCg00220 and AtCg00270 and AtCg00300 and AtCg00550 and AtCg00560 and AtCg00570 and AtCg00580 and AtCg00690 and AtCg00700

2809. photosystem II, EC 1.10.3.9
   2 H2O, water [chloroplast] + 4 H+, proton [chloroplast] + 4 Photon [chloroplast] + 2 Plastoquinone-9 [chloroplast] + 0.00847227 prot_G00024 [chloroplast] + 0.00585607 prot_G00137 [chloroplast] + 0.00852701 prot_G00232 [chloroplast] + 0.0043989 prot_G00284 [chloroplast] + 0.00411388 prot_G00503 [chloroplast] + 0.00354605 prot_G00579 [chloroplast] + 0.0105973 prot_G00800 [chloroplast] + 0.00334461 prot_G00816 [chloroplast] + 0.00721216 prot_G01079 [chloroplast] + 0.0033811 prot_G01568 [chloroplast] + 0.0170967 prot_G01717 [chloroplast] + 0.0118793 prot_G01726 [chloroplast] + 0.014829 prot_G01779 [chloroplast] + 0.0144323 prot_P56761 [chloroplast] + 0.00342562 prot_P56779 [chloroplast] + 0.00150243 prot_P56781 [chloroplast] + 0.0025454 prot_P56782 [chloroplast] + 0.00239724 prot_P56790 [chloroplast] + 0.00163125 prot_P60129 [chloroplast] + 0.00139477 prot_P61839 [chloroplast] + 0.00161446 prot_P62095 [chloroplast] + 0.00152104 prot_P62100 [chloroplast] + 0.00138054 prot_P62109 [chloroplast] + 0.00172321 prot_P62113 [chloroplast] => O2, oxygen [chloroplast] + 4 H+, proton [thylakoidLumen] + 2 Plastoquinol-9 [chloroplast]
   Genes: ATTanz_1_CG10040 and ATTanz_1_CG10430 and ATTanz_1_CG10940 and ATTanz_1_CG11150 and ATTanz_1_1G15490 and ATTanz_1_1G42390 and ATTanz_1_1G59910 and ATTanz_1_1G70640 and ATTanz_1_2G14190 and ATTanz_1_2G29960 and ATTanz_1_3G30260 and ATTanz_1_3G46540 and ATTanz_1_4G28350 and AtCg00070 and AtCg00080 and AtCg00220 and AtCg00270 and AtCg00300 and AtCg00550 and AtCg00560 and AtCg00570 and AtCg00580 and AtCg00690 and AtCg00700

2810. photosystem II, EC 1.10.3.9
   2 H2O, water [chloroplast] + 4 H+, proton [chloroplast] + 4 Photon [chloroplast] + 2 Plastoquinone-9 [chloroplast] + 0.00847227 prot_G00024 [chloroplast] + 0.00585607 prot_G00137 [chloroplast] + 0.00852701 prot_G00232 [chloroplast] + 0.0043989 prot_G00284 [chloroplast] + 0.00411388 prot_G00503 [chloroplast] + 0.00354605 prot_G00579 [chloroplast] + 0.0105973 prot_G00800 [chloroplast] + 0.00334461 prot_G00816 [chloroplast] + 0.00721216 prot_G01079 [chloroplast] + 0.0170967 prot_G01639 [chloroplast] + 0.0118793 prot_G01726 [chloroplast] + 0.0033811 prot_G01740 [chloroplast] + 0.014829 prot_G01779 [chloroplast] + 0.0144323 prot_P56761 [chloroplast] + 0.00342562 prot_P56779 [chloroplast] + 0.00150243 prot_P56781 [chloroplast] + 0.0025454 prot_P56782 [chloroplast] + 0.00239724 prot_P56790 [chloroplast] + 0.00163125 prot_P60129 [chloroplast] + 0.00139477 prot_P61839 [chloroplast] + 0.00161446 prot_P62095 [chloroplast] + 0.00152104 prot_P62100 [chloroplast] + 0.00138054 prot_P62109 [chloroplast] + 0.00172321 prot_P62113 [chloroplast] => O2, oxygen [chloroplast] + 4 H+, proton [thylakoidLumen] + 2 Plastoquinol-9 [chloroplast]
   Genes: ATTanz_1_CG10040 and ATTanz_1_CG10430 and ATTanz_1_CG10930 and ATTanz_1_CG11160 and ATTanz_1_1G15490 and ATTanz_1_1G42390 and ATTanz_1_1G59910 and ATTanz_1_1G70640 and ATTanz_1_2G14190 and ATTanz_1_2G29960 and ATTanz_1_3G30260 and ATTanz_1_3G46540 and ATTanz_1_4G28350 and AtCg00070 and AtCg00080 and AtCg00220 and AtCg00270 and AtCg00300 and AtCg00550 and AtCg00560 and AtCg00570 and AtCg00580 and AtCg00690 and AtCg00700

2811. photosystem II, EC 1.10.3.9
   2 H2O, water [chloroplast] + 4 H+, proton [chloroplast] + 4 Photon [chloroplast] + 2 Plastoquinone-9 [chloroplast] + 0.00847227 prot_G00024 [chloroplast] + 0.00585607 prot_G00137 [chloroplast] + 0.00852701 prot_G00232 [chloroplast] + 0.0043989 prot_G00284 [chloroplast] + 0.00411388 prot_G00503 [chloroplast] + 0.00354605 prot_G00579 [chloroplast] + 0.0105973 prot_G00800 [chloroplast] + 0.00334461 prot_G00816 [chloroplast] + 0.00721216 prot_G01079 [chloroplast] + 0.0162694 prot_G01576 [chloroplast] + 0.0118793 prot_G01726 [chloroplast] + 0.0033811 prot_G01765 [chloroplast] + 0.014829 prot_G01779 [chloroplast] + 0.0144323 prot_P56761 [chloroplast] + 0.00342562 prot_P56779 [chloroplast] + 0.00150243 prot_P56781 [chloroplast] + 0.0025454 prot_P56782 [chloroplast] + 0.00239724 prot_P56790 [chloroplast] + 0.00163125 prot_P60129 [chloroplast] + 0.00139477 prot_P61839 [chloroplast] + 0.00161446 prot_P62095 [chloroplast] + 0.00152104 prot_P62100 [chloroplast] + 0.00138054 prot_P62109 [chloroplast] + 0.00172321 prot_P62113 [chloroplast] => O2, oxygen [chloroplast] + 4 H+, proton [thylakoidLumen] + 2 Plastoquinol-9 [chloroplast]
   Genes: ATTanz_1_CG10040 and ATTanz_1_CG10430 and ATTanz_1_CG10730 and ATTanz_1_CG11360 and ATTanz_1_1G15490 and ATTanz_1_1G42390 and ATTanz_1_1G59910 and ATTanz_1_1G70640 and ATTanz_1_2G14190 and ATTanz_1_2G29960 and ATTanz_1_3G30260 and ATTanz_1_3G46540 and ATTanz_1_4G28350 and AtCg00070 and AtCg00080 and AtCg00220 and AtCg00270 and AtCg00300 and AtCg00550 and AtCg00560 and AtCg00570 and AtCg00580 and AtCg00690 and AtCg00700

2812. photosystem II, EC 1.10.3.9
   2 H2O, water [chloroplast] + 4 H+, proton [chloroplast] + 4 Photon [chloroplast] + 2 Plastoquinone-9 [chloroplast] + 0.00847227 prot_G00024 [chloroplast] + 0.00585607 prot_G00137 [chloroplast] + 0.00852701 prot_G00232 [chloroplast] + 0.0043989 prot_G00284 [chloroplast] + 0.00411388 prot_G00503 [chloroplast] + 0.00354605 prot_G00579 [chloroplast] + 0.00334461 prot_G00816 [chloroplast] + 0.00721216 prot_G01079 [chloroplast] + 0.0106338 prot_G01365 [chloroplast] + 0.0118793 prot_G01589 [chloroplast] + 0.0033811 prot_G01664 [chloroplast] + 0.0266649 prot_G01698 [chloroplast] + 0.0167511 prot_G01767 [chloroplast] + 0.0144323 prot_P56761 [chloroplast] + 0.00342562 prot_P56779 [chloroplast] + 0.00150243 prot_P56781 [chloroplast] + 0.0025454 prot_P56782 [chloroplast] + 0.00239724 prot_P56790 [chloroplast] + 0.00163125 prot_P60129 [chloroplast] + 0.00139477 prot_P61839 [chloroplast] + 0.00161446 prot_P62095 [chloroplast] + 0.00152104 prot_P62100 [chloroplast] + 0.00138054 prot_P62109 [chloroplast] + 0.00172321 prot_P62113 [chloroplast] => O2, oxygen [chloroplast] + 4 H+, proton [thylakoidLumen] + 2 Plastoquinol-9 [chloroplast]
   Genes: ATTanz_1_CG10300 and ATTanz_1_CG10540 and ATTanz_1_CG11260 and ATTanz_1_CG11350 and ATTanz_1_1G15490 and ATTanz_1_1G42390 and ATTanz_1_1G59910 and ATTanz_1_1G70640 and ATTanz_1_2G14190 and ATTanz_1_2G29960 and ATTanz_1_3G30260 and ATTanz_1_4G28350 and ATTanz_1_5G66040 and AtCg00070 and AtCg00080 and AtCg00220 and AtCg00270 and AtCg00300 and AtCg00550 and AtCg00560 and AtCg00570 and AtCg00580 and AtCg00690 and AtCg00700

2813. photosystem II, EC 1.10.3.9
   2 H2O, water [chloroplast] + 4 H+, proton [chloroplast] + 4 Photon [chloroplast] + 2 Plastoquinone-9 [chloroplast] + 0.00847227 prot_G00024 [chloroplast] + 0.00585607 prot_G00137 [chloroplast] + 0.00852701 prot_G00232 [chloroplast] + 0.0043989 prot_G00284 [chloroplast] + 0.00411388 prot_G00503 [chloroplast] + 0.00354605 prot_G00579 [chloroplast] + 0.0105973 prot_G00800 [chloroplast] + 0.00334461 prot_G00816 [chloroplast] + 0.00721216 prot_G01079 [chloroplast] + 0.0162694 prot_G01576 [chloroplast] + 0.0033811 prot_G01636 [chloroplast] + 0.0266649 prot_G01696 [chloroplast] + 0.0118793 prot_G01706 [chloroplast] + 0.0144323 prot_P56761 [chloroplast] + 0.00342562 prot_P56779 [chloroplast] + 0.00150243 prot_P56781 [chloroplast] + 0.0025454 prot_P56782 [chloroplast] + 0.00239724 prot_P56790 [chloroplast] + 0.00163125 prot_P60129 [chloroplast] + 0.00139477 prot_P61839 [chloroplast] + 0.00161446 prot_P62095 [chloroplast] + 0.00152104 prot_P62100 [chloroplast] + 0.00138054 prot_P62109 [chloroplast] + 0.00172321 prot_P62113 [chloroplast] => O2, oxygen [chloroplast] + 4 H+, proton [thylakoidLumen] + 2 Plastoquinol-9 [chloroplast]
   Genes: ATTanz_1_CG10190 and ATTanz_1_CG10590 and ATTanz_1_CG10730 and ATTanz_1_CG11040 and ATTanz_1_1G15490 and ATTanz_1_1G42390 and ATTanz_1_1G59910 and ATTanz_1_1G70640 and ATTanz_1_2G14190 and ATTanz_1_2G29960 and ATTanz_1_3G30260 and ATTanz_1_3G46540 and ATTanz_1_4G28350 and AtCg00070 and AtCg00080 and AtCg00220 and AtCg00270 and AtCg00300 and AtCg00550 and AtCg00560 and AtCg00570 and AtCg00580 and AtCg00690 and AtCg00700

2814. photosystem II, EC 1.10.3.9
   2 H2O, water [chloroplast] + 4 H+, proton [chloroplast] + 4 Photon [chloroplast] + 2 Plastoquinone-9 [chloroplast] + 0.00847227 prot_G00024 [chloroplast] + 0.00585607 prot_G00137 [chloroplast] + 0.00852701 prot_G00232 [chloroplast] + 0.0043989 prot_G00284 [chloroplast] + 0.00411388 prot_G00503 [chloroplast] + 0.00354605 prot_G00579 [chloroplast] + 0.0105973 prot_G00800 [chloroplast] + 0.00334461 prot_G00816 [chloroplast] + 0.00721216 prot_G01079 [chloroplast] + 0.0033811 prot_G01568 [chloroplast] + 0.0170967 prot_G01601 [chloroplast] + 0.0266649 prot_G01698 [chloroplast] + 0.0118793 prot_G01726 [chloroplast] + 0.0144323 prot_P56761 [chloroplast] + 0.00342562 prot_P56779 [chloroplast] + 0.00150243 prot_P56781 [chloroplast] + 0.0025454 prot_P56782 [chloroplast] + 0.00239724 prot_P56790 [chloroplast] + 0.00163125 prot_P60129 [chloroplast] + 0.00139477 prot_P61839 [chloroplast] + 0.00161446 prot_P62095 [chloroplast] + 0.00152104 prot_P62100 [chloroplast] + 0.00138054 prot_P62109 [chloroplast] + 0.00172321 prot_P62113 [chloroplast] => O2, oxygen [chloroplast] + 4 H+, proton [thylakoidLumen] + 2 Plastoquinol-9 [chloroplast]
   Genes: ATTanz_1_CG10040 and ATTanz_1_CG10540 and ATTanz_1_CG10940 and ATTanz_1_CG11030 and ATTanz_1_1G15490 and ATTanz_1_1G42390 and ATTanz_1_1G59910 and ATTanz_1_1G70640 and ATTanz_1_2G14190 and ATTanz_1_2G29960 and ATTanz_1_3G30260 and ATTanz_1_3G46540 and ATTanz_1_4G28350 and AtCg00070 and AtCg00080 and AtCg00220 and AtCg00270 and AtCg00300 and AtCg00550 and AtCg00560 and AtCg00570 and AtCg00580 and AtCg00690 and AtCg00700

2815. photosystem II, EC 1.10.3.9
   2 H2O, water [chloroplast] + 4 H+, proton [chloroplast] + 4 Photon [chloroplast] + 2 Plastoquinone-9 [chloroplast] + 0.00847227 prot_G00024 [chloroplast] + 0.00585607 prot_G00137 [chloroplast] + 0.00852701 prot_G00232 [chloroplast] + 0.0043989 prot_G00284 [chloroplast] + 0.00411388 prot_G00503 [chloroplast] + 0.00354605 prot_G00579 [chloroplast] + 0.0105973 prot_G00800 [chloroplast] + 0.00334461 prot_G00816 [chloroplast] + 0.00721216 prot_G01079 [chloroplast] + 0.0033811 prot_G01636 [chloroplast] + 0.0170967 prot_G01639 [chloroplast] + 0.0266649 prot_G01698 [chloroplast] + 0.0118793 prot_G01726 [chloroplast] + 0.0144323 prot_P56761 [chloroplast] + 0.00342562 prot_P56779 [chloroplast] + 0.00150243 prot_P56781 [chloroplast] + 0.0025454 prot_P56782 [chloroplast] + 0.00239724 prot_P56790 [chloroplast] + 0.00163125 prot_P60129 [chloroplast] + 0.00139477 prot_P61839 [chloroplast] + 0.00161446 prot_P62095 [chloroplast] + 0.00152104 prot_P62100 [chloroplast] + 0.00138054 prot_P62109 [chloroplast] + 0.00172321 prot_P62113 [chloroplast] => O2, oxygen [chloroplast] + 4 H+, proton [thylakoidLumen] + 2 Plastoquinol-9 [chloroplast]
   Genes: ATTanz_1_CG10040 and ATTanz_1_CG10540 and ATTanz_1_CG10930 and ATTanz_1_CG11040 and ATTanz_1_1G15490 and ATTanz_1_1G42390 and ATTanz_1_1G59910 and ATTanz_1_1G70640 and ATTanz_1_2G14190 and ATTanz_1_2G29960 and ATTanz_1_3G30260 and ATTanz_1_3G46540 and ATTanz_1_4G28350 and AtCg00070 and AtCg00080 and AtCg00220 and AtCg00270 and AtCg00300 and AtCg00550 and AtCg00560 and AtCg00570 and AtCg00580 and AtCg00690 and AtCg00700

2816. photosystem II, EC 1.10.3.9
   2 H2O, water [chloroplast] + 4 H+, proton [chloroplast] + 4 Photon [chloroplast] + 2 Plastoquinone-9 [chloroplast] + 0.00847227 prot_G00024 [chloroplast] + 0.00585607 prot_G00137 [chloroplast] + 0.00852701 prot_G00232 [chloroplast] + 0.0043989 prot_G00284 [chloroplast] + 0.00411388 prot_G00503 [chloroplast] + 0.00354605 prot_G00579 [chloroplast] + 0.0105973 prot_G00800 [chloroplast] + 0.00334461 prot_G00816 [chloroplast] + 0.00721216 prot_G01079 [chloroplast] + 0.0118793 prot_G01575 [chloroplast] + 0.0162694 prot_G01576 [chloroplast] + 0.0266649 prot_G01698 [chloroplast] + 0.0033811 prot_G01740 [chloroplast] + 0.0144323 prot_P56761 [chloroplast] + 0.00342562 prot_P56779 [chloroplast] + 0.00150243 prot_P56781 [chloroplast] + 0.0025454 prot_P56782 [chloroplast] + 0.00239724 prot_P56790 [chloroplast] + 0.00163125 prot_P60129 [chloroplast] + 0.00139477 prot_P61839 [chloroplast] + 0.00161446 prot_P62095 [chloroplast] + 0.00152104 prot_P62100 [chloroplast] + 0.00138054 prot_P62109 [chloroplast] + 0.00172321 prot_P62113 [chloroplast] => O2, oxygen [chloroplast] + 4 H+, proton [thylakoidLumen] + 2 Plastoquinol-9 [chloroplast]
   Genes: ATTanz_1_CG10110 and ATTanz_1_CG10540 and ATTanz_1_CG10730 and ATTanz_1_CG11160 and ATTanz_1_1G15490 and ATTanz_1_1G42390 and ATTanz_1_1G59910 and ATTanz_1_1G70640 and ATTanz_1_2G14190 and ATTanz_1_2G29960 and ATTanz_1_3G30260 and ATTanz_1_3G46540 and ATTanz_1_4G28350 and AtCg00070 and AtCg00080 and AtCg00220 and AtCg00270 and AtCg00300 and AtCg00550 and AtCg00560 and AtCg00570 and AtCg00580 and AtCg00690 and AtCg00700

2817. photosystem II, EC 1.10.3.9
   2 H2O, water [chloroplast] + 4 H+, proton [chloroplast] + 4 Photon [chloroplast] + 2 Plastoquinone-9 [chloroplast] + 0.00847227 prot_G00024 [chloroplast] + 0.00585607 prot_G00137 [chloroplast] + 0.00852701 prot_G00232 [chloroplast] + 0.0043989 prot_G00284 [chloroplast] + 0.00411388 prot_G00503 [chloroplast] + 0.00354605 prot_G00579 [chloroplast] + 0.0105973 prot_G00800 [chloroplast] + 0.00334461 prot_G00816 [chloroplast] + 0.00721216 prot_G01079 [chloroplast] + 0.0170967 prot_G01601 [chloroplast] + 0.0033811 prot_G01636 [chloroplast] + 0.0118793 prot_G01726 [chloroplast] + 0.014829 prot_G01779 [chloroplast] + 0.0144323 prot_P56761 [chloroplast] + 0.00342562 prot_P56779 [chloroplast] + 0.00150243 prot_P56781 [chloroplast] + 0.0025454 prot_P56782 [chloroplast] + 0.00239724 prot_P56790 [chloroplast] + 0.00163125 prot_P60129 [chloroplast] + 0.00139477 prot_P61839 [chloroplast] + 0.00161446 prot_P62095 [chloroplast] + 0.00152104 prot_P62100 [chloroplast] + 0.00138054 prot_P62109 [chloroplast] + 0.00172321 prot_P62113 [chloroplast] => O2, oxygen [chloroplast] + 4 H+, proton [thylakoidLumen] + 2 Plastoquinol-9 [chloroplast]
   Genes: ATTanz_1_CG10040 and ATTanz_1_CG10430 and ATTanz_1_CG11030 and ATTanz_1_CG11040 and ATTanz_1_1G15490 and ATTanz_1_1G42390 and ATTanz_1_1G59910 and ATTanz_1_1G70640 and ATTanz_1_2G14190 and ATTanz_1_2G29960 and ATTanz_1_3G30260 and ATTanz_1_3G46540 and ATTanz_1_4G28350 and AtCg00070 and AtCg00080 and AtCg00220 and AtCg00270 and AtCg00300 and AtCg00550 and AtCg00560 and AtCg00570 and AtCg00580 and AtCg00690 and AtCg00700